Pathway: Styrene degradation - Arthrobacter sp. ATCC 21022
KEGG pathway arz00643
Organism: Arthrobacter sp. ATCC 21022 (Prokaryotes > Bacteria > Actinomycetota > Paenarthrobacter)
Derived from the reference map by orthology, which does not show that the pathway is active here.
Only part of this genome's gene assignments is listed here.
Class: Metabolism > Xenobiotics biodegradation and metabolism

## Reactions
  Acrylamide => Acrylic acid. Acrylic acid + Ammonia <=> Acrylamide + H2O (R05551, EC 3.5.1.4). Catalysed by amidase: AUT26_00380.
  3-Vinylcatechol => 2-Hydroxy-6-oxoocta-2,4,7-trienoate. 3-Vinylcatechol + Oxygen <=> 2-Hydroxy-6-oxoocta-2,4,7-trienoate (R05404, EC 1.13.11.2). Catalysed by catechol 2,3-dioxygenase: AUT26_12120.
  2-Hydroxy-6-oxoocta-2,4,7-trienoate => Acrylic acid + 2-Hydroxy-2,4-pentadienoate. 2-Hydroxy-6-oxoocta-2,4,7-trienoate + H2O <=> 2-Hydroxy-2,4-pentadienoate + Acrylic acid (R05362, EC 3.7.1.9). Catalysed by 2-hydroxymuconate-semialdehyde hydrolase: AUT26_01405.
  2-Phenylacetamide => Phenylacetic acid. 2-Phenylacetamide + H2O <=> Phenylacetic acid + Ammonia (R02540, EC 3.5.1.4). Catalysed by amidase: AUT26_00380.
  Phenylacetonitrile => Phenylacetic acid. Phenylacetonitrile + 2 H2O <=> Phenylacetic acid + Ammonia (R07855, EC 3.5.5.1). Catalysed by nitrilase: AUT26_19485.
